L-phenylalanine degradation VI (Stickland reaction) in an organism or community that the file does not name
Subsystem of filtered-Reactions.tbl (DriesClose/Validation-PaRMMoSaHN), a genome-scale metabolic model of an organism or community that the file does not name. It holds 3 reactions and 3 genes.

1. L-Tryptophan:2-oxoglutarate aminotransferase, EC 2.6.1.1, 2.6.1.57, 2.6.1.27
   2-Oxoglutarate + L-Tryptophan <-> L-Glutamate + Indolepyruvate  (cytosol)
   Genes: KDHFCO_00365 or KDHFCO_00920 or KDHFCO_10455

2. L-Phenylalanine:2-oxoglutarate aminotransferase, EC 2.6.1.1, 2.6.1.57, 2.6.1.27
   2-Oxoglutarate + L-Phenylalanine <-> L-Glutamate + Phenylpyruvate  (cytosol)
   Genes: KDHFCO_00365 or KDHFCO_00920 or KDHFCO_10455

3. 5-Hydroxy-L-tryptophan:2-oxoglutarate aminotransferase, EC 2.6.1.1, 2.6.1.57, 2.6.1.27
   2-Oxoglutarate + 5-Hydroxy-L-tryptophan <-> L-Glutamate + 5-Hydroxyindolepyruvate  (cytosol)
   Genes: KDHFCO_00365 or KDHFCO_00920 or KDHFCO_10455